m9-EX_glc_e7.44-imipenem_60minContext_Model (extrevaro/e-merlin): genome-scale metabolic model of Pseudomonas putida KT2440
File m9-EX_glc_e7.44-imipenem_60minContext_Model.xml in the GitHub repository extrevaro/e-merlin.

The model has 1478 reactions, 2153 metabolites and 1080 genes. Metabolites by compartment: cytosol 1339, periplasm 465, extracellular space 349.
The model file names no subsystems; reactions are grouped by the subsystem or pathway that their identifiers have in BiGG, VMH, KEGG or MetaCyc, so a group may be only a fragment of its pathway.

Subsystems (reactions, genes):
- Cofactor and Prosthetic Group Biosynthesis: 125, 124
- Fatty Acid Metabolism: 121, 10
- Transport, Inner Membrane: 104, 124
- Cell Envelope Biosynthesis: 88, 38
- PHAs Metabolism: 81, 9
- Nucleotide Salvage Pathway: 78, 45
- Glycerophospholipid metabolism: 63, 18
- Transport, Outer Membrane: 55, 19
- Transport, Outer Membrane Porin: 49, 15
- Membrane Lipid Metabolism: 44, 25
- Alternate Carbon Metabolism: 36, 59
- Inorganic Ion Transport and Metabolism: 29, 62
- Arginine and proline metabolism: 28, 40
- Exchange and demand reactions: 23, 0
- Murein Recycling: 21, 12
- Purine and Pyrimidine Biosynthesis: 20, 18
- Valine, leucine, and isoleucine metabolism: 20, 18
- Alginate biosynthesis: 17, 4
- Alternate Carbon and Nitrogen source, Amines and Polyamines Metabolism: 17, 32
- Oxidative Phosphorylation: 17, 66
- Iron uptake and metabolism: 16, 20
- Methionine Metabolism: 15, 19
- Cell Envelope Biosynthesis, Lipid A Biosynthesis: 15, 14
- Aromatic Compounds Degradation, B Ketoadipate pathway: 14, 19
- Murein Biosynthesis: 14, 11
- Threonine and Lysine Metabolism: 13, 18
- Histidine metabolism: 13, 14
- Pentose phosphate pathway: 12, 13
- Phenylalanine, tyrosine and tryptophan biosynthesis: 11, 15
- Reactions with no subsystem: 11, 16
- Glycolysis / Gluconeogenesis: 11, 18
- Cell Envelope Biosynthesis, LPS Biosynthesis: 11, 7
- Tyrosine, Tryptophan, and Phenylalanine Metabolism: 10, 16
- Cell Envelope Biosynthesis, O antigen Biosynthesis: 10, 12
- Citric Acid Cycle: 9, 17
- Lipopolysaccharide Biosynthesis / Recycling: 9, 8
- Starch and sucrose metabolism: 8, 6
- Alternate Carbon and Nitrogen source, D Amino acids Metabolism: 8, 3
- Nitrogen metabolism: 7, 6
- Alanine and Aspartate Metabolism: 7, 11
- Transport, ABC system: 7, 26
- Cysteine Metabolism: 7, 15
- Lysine metabolism: 7, 9
- Fatty acid activation: 7, 2
- Glycine and Serine Metabolism: 7, 10
- Fatty acid biosynthesis: 7, 6
- Cofactor and Prosthetic Group Biosynthesis,  Pyrroloquinoline quinone biosynthesis: 6, 4
- Sulfur metabolism: 6, 8
- Transport: 6, 12
- Transport, solvent extrusion: 6, 8
- Folate Metabolism: 6, 10
- Glutamate metabolism: 6, 7
- Pyruvate metabolism: 5, 10
- Pyrimidine catabolism: 5, 5
- Anaplerotic Reactions: 5, 6
- Aromatic Compounds Degradation, Nicotinic acid pathway: 5, 5
- Aliphatic open-chain ketones metabolism: 5, 1
- Alternate Carbon and Nitrogen source, Dipeptide Metabolism: 5, 2
- Alternate Carbon and Nitrogen source, Nucleotide Metabolism: 4, 5
- Heavy Metal Tolerance: 4, 3
- Intracellular demand: 4, 0
- tRNA charging: 4, 4
- Glycolysis: 3, 5
- Tyrosine metabolism: 3, 3
- Alternate Carbon and Nitrogen source, Ectoine Metabolism: 3, 5
- Aromatic Compounds Degradation, Phenylacetyl CoA Catabolom: 3, 3
- Alternate Carbon, Ascorbate and Aldarate Metabolism: 3, 4
- Butanoate metabolism: 3, 3
- Cofactor and Prosthetic Group Biosynthesis, FeS clusters metabolism: 3, 5
- Valine, leucine and isoleucine degradation: 3, 4
- Phosphonate and phosphinate metabolism: 3, 3
- Cofactor and Prosthetic Group Biosynthesis, Queuosine biosynthesis: 3, 1
- Alternate Carbon, Levulinate Metabolism: 3, 1
- Alternate Carbon and Nitrogen source, Hydroxy proline metabolism: 2, 2
- Propanoate metabolism: 2, 2
- Biomass and maintenance functions: 2, 0
- ROS Detoxification: 2, 4
- Folate biosynthesis: 2, 2
- Fatty Acid Degradation: 2, 3
- Glyoxylate Metabolism: 2, 2
- Glyoxylate and dicarboxylate metabolism: 2, 4
- Purine metabolism: 2, 3
- Nucleotide Metabolism: 2, 2
- Inorganic polyphosphates metabolism: 2, 1
- Xenobiotic tolerance: 2, 7
- Tryptophan metabolism: 2, 3
- Intracellular source/sink: 2, 0
- Aromatic Compounds Degradation, Toluene Pathway: 2, 2
- Glycine, serine and threonine metabolism: 2, 2
- Alternate Carbon: 1, 1
- Other Amino Acid Metabolism: 1, 1
- Amino Acid Metabolism: 1, 1
- Sulfite metabolism: 1, 3
- Porphyrin and chlorophyll metabolism: 1, 1
- Formaldehyde Metabolism: 1, 1
- Methane metabolism: 1, 8
- Aromatic Compounds Degradation, Gallic acid Metabolism: 1, 1
- Glycerolipid metabolism: 1, 2
- Glutathione metabolism: 1, 3
- beta-Alanine metabolism: 1, 2
- Aromatic Acid Breakdown: 1, 1
- TCA cycle: 1, 2
- Aromatic Compounds Degradation, Homogentisate pathway: 1, 2
- Cofactor biosynthesis: Vitamin B12: 1, 1
- Energy Metabolism: 1, 3
- Nucleotides: 1, 2
- Selenoamino acid metabolism: 1, 1
- Cofactor and Prosthetic Group Metabolism: 1, 4
- Aromatic Compound degradation: 1, 1
- Cofactor and Prosthetic Group Biosynthesis, Pantothenate and CoA Biosynthesis: 1, 1
- Fructose and mannose metabolism: 1, 2
- Cofactor and Prosthetic Group Biosynthesis, Terpenoid backbone biosynthesis: 1, 1
- Purine metabolism (De novo): 1, 1
- Redox Metabolism: 1, 2
- Biotin metabolism: 1, 1
- Phenylalanine metabolism: 1, 3
- Benzoate degradation: 1, 2
- Cofactor and Prosthetic Group Biosynthesis, Thiamine Metabolism: 1, 0

Biomass reaction Biomass P putida KT2440  aa DNA RNA ATP murein FA ions soluble: 0.000223 10-Formyltetrahydrofolate [cytosol] + 0.000223 [4Fe-4S] iron-sulfur cluster [cytosol] + 0.000223 [2Fe-2S] iron-sulfur cluster [cytosol] + 0.000223 5-Methyltetrahydrofolate [cytosol] + 0.000279 Acetyl-CoA [cytosol] + 0.000223 Adenosylcobalamin [cytosol] + 0.598267 L-Alanine [cytosol] + 46.9189 ATP C10H12N5O13P3 [cytosol] + 0.000223 Chorismate [cytosol] + 0.000223 S-Adenosyl-L-methionine [cytosol] + 0.000223 Bis-molybdopterin guanine dinucleotide [cytosol] + 0.000223 Biotinyl 5 AMP C20H27N7O9PS [cytosol] + 0.004226 Chloride [cytosol] + 1.8e-05 Cardiolipin (tetratetradecanoyl, n-C14:0) [periplasm] + 0.000578 Cardiolipin (tetrahexadecanoyl, n-C16:0) [periplasm] + 0.002873 Cardiolipin (tetrahexadec-9-enoyl, n-C16:1) [periplasm] + 0.000192 Cardiolipin (tetraoctadecanoyl, n-C18:0) [periplasm] + 0.001309 Cardiolipin (tetraoctadec-11-enoyl, n-C18:1) [periplasm] + 0.354251 L-Arginine [cytosol] + 0.004226 Calcium [cytosol] + 0.158931 L-Asparagine [cytosol] + 0.000167 Coenzyme A [cytosol] + 0.002817 Co2+ [cytosol] + 0.284685 L-Aspartate [cytosol] + 0.00041 Cyclopropane phosphatidylethanolamine (dihexadec-9,10-cyclo-anoyl, n-C16:0 cyclo) [cytosol] + 0.000226 Cyclopropane phosphatidylglycerol (dihexadec-9,10-cyclo-anoyl, n-C16:0 cyclo) [cytosol] + 0.055652 L-Cysteine [cytosol] + 0.010804 DATP C10H12N5O12P3 [cytosol] + 0.159783 CTP C9H12N3O14P3 [cytosol] + 0.002817 Copper [cytosol] + 0.01721 DCTP C9H12N3O13P3 [cytosol] + 0.010854 DTTP C10H13N2O14P3 [cytosol] + 0.017423 DGTP C10H12N5O13P3 [cytosol] + 0.000223 Flavin adenine dinucleotide oxidized [cytosol] + 0.00634 Fe2+ [cytosol] + 0.00634 Iron (Fe3+) [cytosol] + 0.301809 L-Glutamate [cytosol] + 0.251507 L-Glutamine [cytosol] + 0.431309 Glycine [cytosol] + 0.158509 Potassium [cytosol] + 0.628769 L-Leucine [cytosol] + 0.000223 Reduced glutathione [cytosol] + 0.210704 GTP C10H12N5O14P3 [cytosol] + 0.000223 Lipoate (protein bound) [cytosol] + 41.3974 H2O [cytosol] + 3.1e-05 Malonyl CoA C24H33N7O19P3S [cytosol] + 0.008696 Lipopolysacharide LPS from P putida KT2440 [extracellular space] + 0.180336 L-Lysine [cytosol] + 0.000223 Heme O C49H56FeN4O5 [cytosol] + 0.122008 L-Methionine [cytosol] + 0.126289 L-Histidine [cytosol] + 0.007044 Magnesium [cytosol] + 0.002817 Nickel [cytosol] + 0.000223 5,10-Methylenetetrahydrofolate [cytosol] + 0.002817 Manganese [cytosol] + 0.002817 Molybdate [cytosol] + 0.000223 Molybdopterin guanine dinucleotide [cytosol] + 0.001979 Two linked disacharide tripeptide murein units (uncrosslinked, middle of chain) [periplasm] + 0.000326 Two disacharide linked murein units, tripeptide crosslinked tetrapeptide (A2pm->D-ala) (middle of chain) [periplasm] + 0.007917 Two linked disacharide tetrapeptide murein units (uncrosslinked, middle of chain) [periplasm] + 0.002941 Two disacharide linked murein units, tetrapeptide corsslinked tetrapeptide (A2pm->D-ala) (middle of chain) [periplasm] + 6.6e-05 Three disacharide linked murein units (tetrapeptide crosslinked tetrapeptide (A2pm->D-ala) & tetrapeptide corsslinked tetrapeptide (A2pm->D-ala)) (middle of chain) [periplasm] + 0.003522 Sodium [cytosol] + 0.001786 Nicotinamide adenine dinucleotide [cytosol] + 0.244551 L-Isoleucine [cytosol] + 4.4e-05 Nicotinamide adenine dinucleotide - reduced [cytosol] + 0.000111 Nicotinamide adenine dinucleotide phosphate [cytosol] + 0.000335 Nicotinamide adenine dinucleotide phosphate - reduced [cytosol] + 0.010567 Ammonium [cytosol] + 0.000251 Phosphatidylethanolamine (ditetradecanoyl, n-C14:0) [cytosol] + 0.007882 Phosphatidylethanolamine (dihexadecanoyl, n-C16:0) [cytosol] + 0.039155 Phosphatidylethanolamine (dihexadec-9enoyl, n-C16:1) [cytosol] + 0.002622 Phosphatidylethanolamine (dioctadecanoyl, n-C18:0) [cytosol] + 0.017845 Phosphatidylethanolamine (dioctadec-11-enoyl, n-C18:1) [cytosol] + 0.000138 Phosphatidylglycerol (ditetradecanoyl, n-C14:0) [cytosol] + 0.004354 Phosphatidylglycerol (dihexadecanoyl, n-C16:0) [cytosol] + 0.021632 Phosphatidylglycerol (dihexadec-9-enoyl, n-C16:1) [cytosol] + 0.001449 Phosphatidylglycerol (dioctadecanoyl, n-C18:0) [cytosol] + 0.000223 Reduced pyrroloquinoline-quinone [cytosol] + 0.009859 Phosphatidylglycerol (dioctadec-11-enoyl, n-C18:1) [cytosol] + 0.191038 L-Phenylalanine [cytosol] + 0.000223 Protoheme C34H30FeN4O4 [cytosol] + 0.26328 L-Proline [cytosol] + 0.003522 Sulfate [cytosol] + 0.03327 Putrescine [cytosol] + 9.8e-05 Succinyl-CoA [cytosol] + 0.000223 Pyridoxal 5'-phosphate [cytosol] + 0.000223 Pyoverdine P putida specific [extracellular space] + 0.077592 L-Tryptophan [cytosol] + 0.000223 Ubiquinol-8 [cytosol] + 0.000223 5,6,7,8-Tetrahydrofolate [cytosol] + 0.000223 Tetrahydromonapterin [cytosol] + 0.135921 L-Tyrosine [cytosol] + 0.000223 Thiamine diphosphate [cytosol] + 0.256324 L-Threonine [cytosol] + 0.000223 Riboflavin C17H20N4O6 [cytosol] + 5.5e-05 Undecaprenyl diphosphate [cytosol] + 0.301274 L-Serine [cytosol] + 0.000223 Siroheme C42H36FeN4O16 [cytosol] + 0.143215 UTP C9H11N2O15P3 [cytosol] + 0.389034 L-Valine [cytosol] + 0.002817 Zinc [cytosol] => 46.7502 ADP C10H12N5O10P2 [cytosol] + 46.7502 H+ [cytosol] + 46.7467 Phosphate [cytosol] + 0.73868 Diphosphate [cytosol]